Non-homologous end-joining - Mycobacteroides abscessus subsp. massiliense GO 06
KEGG pathway mmv03450
Organism: Mycobacteroides abscessus subsp. massiliense GO 06 (Prokaryotes > Bacteria > Actinomycetota > Mycobacteroides)
Derived from the reference map by orthology, which does not show that the pathway is active here.
Class: Genetic Information Processing > Replication and repair

Nonhomologous end joining (NHEJ) eliminates DNA double-strand breaks (DSBs) by direct ligation. NHEJ involves binding of the KU heterodimer to double-stranded DNA ends, recruitment of DNA-PKcs (MRX complex in yeast), processing of ends, and recruitment of the DNA ligase IV (LIG4)-XRCC4 complex, which brings about ligation. A recent study shows that bacteria accomplish NHEJ using just two proteins (Ku and DNA ligase), whereas eukaryotes require many factors. NHEJ repairs DSBs at all stages of the cell cycle, bringing about the ligation of two DNA DSBs without the need for sequence homology, and so is error-prone.

Genes:
MYCMA_0545: DNA repair protein [K10979]
MYCMA_0544: ATP-dependent DNA ligase [K01971; EC 6.5.1.1]
MYCMA_2406: DNA polymerase LigD [K01971; EC 6.5.1.1]
